One subsystem of EMBL GEMs Nitrospira cf moscoviensis SBR1015, a genome-scale metabolic model of Nitrospira cf moscoviensis SBR1015: 5 reactions and 1 gene.
The model file names no subsystems; reactions are grouped by the subsystem or pathway that their identifiers have in BiGG, VMH, KEGG or MetaCyc, so a group may be only a fragment of its pathway.

reaction | equation | compartment | EC | gene rule | PMID
2hh24dd hydratase | H2O + 2-Hydroxyhepta-2-4-dienedioate → 4-Hydroxy-2-ketopimelate | cytosol | - | - | -
4h2kpi Lyase | 4-Hydroxy-2-ketopimelate → Pyruvate + Succinic semialdehyde | cytosol | 4.1.2.52 | - | -
4 hydroxyphenylacetate 3 monooxygenase FADH2 | FADH2 + O2 + 4-Hydroxyphenylacetate → FAD + H2O + 3-4-Dihydroxyphenylacetate | cytosol | 1.14.14.9 | - | -
3 4 dihydroxyphenylacetate 2 3 dioxygenase | O2 + 3-4-Dihydroxyphenylacetate → H+ + 2-Hydroxy-5-carboxymethylmuconate-Semialdehyde | cytosol | 1.13.11.15 | WP_087473698.1 | -
4 carboxy 2 hydroxymuconate 6 semialdehyde dehydrogenase | H2O + NAD+ + 2-Hydroxy-5-carboxymethylmuconate-Semialdehyde → 2 H+ + NADH + 5-Carboxymethyl-2-hydroxymuconate | cytosol | 1.2.1.60 | - | -

Subsystem: 4 hydroxyphenylacetate catabolism